Cardiolipin Biosynthesis CL(10:0/10:0/15:1(11Z)/27:1(11Z)) (PW003540)

Organism: Saccharomyces cerevisiae S288C
Source: YMDB

Proteins:
Probable 1-acyl-sn-glycerol-3-phosphate acyltransferase (SLC1, YDL052C, P33333); Glycerol-3-phosphate O-acyltransferase 1 (GPT1, YBL011W, P32784); Glycerol-3-phosphate O-acyltransferase 2 (GPT2, YKR067W, P36148); Lysophospholipid acyltransferase (ALE1, YOR175C, Q08548); CDP-diacylglycerol--glycerol-3-phosphate 3-phosphatidyltransferase (PGS1, YCL004W, P25578); Phosphatidate cytidylyltransferase (CDS1, YBR029C, P38221); Cardiolipin synthase (CRD1, YDL142C, Q07560); Lipase 5 (TGL5, YOR081C, Q12043); Lipase 4 (TGL4, YKR089C, P36165); Phosphatidylglycerophosphatase GEP4, mitochondrial (GEP4, YHR100C, P38812); Taz1p (N1NWI7); Cld1p (N1P9W4); Mitochondrial distribution and morphology protein 35 (MDM35, YKL053C-A, O60200); Mitochondrial distribution and morphology protein 10 (MDM10, YAL010C, P18409); Maintenance of mitochondrial morphology protein 1 (MMM1, YLL006W, P41800); Mitochondrial distribution and morphology protein 34 (MDM34, YGL219C, P53083); Phosphatidate cytidylyltransferase, mitochondrial (TAM41, YGR046W, P53230); Protein UPS1, mitochondrial (UPS1, YLR193C, Q05776); Lysophosphatidic acid:oleoyl-CoA acyltransferase 1 (LOA1, YPR139C, Q06508); Mitochondrial distribution and morphology protein 12 (MDM12, YOL009C, Q92328)

Metabolites:
Coenzyme A; Glycerol 3-phosphate; Pyrophosphate; LPA(16:0/0:0); Cytidine triphosphate; Palmityl-CoA; Dihydroxyacetone phosphate; Cytidine monophosphate; NADPH; NADP; hexadec-2-enoyl-CoA; palmitoyl-CoA; hydron; water; phosphate; PA(16:0/16:1(9Z)); CL(10:0/10:0/15:1(11Z)/27:1(11Z)); 1-MLCL(0:0/16:0/16:0/16:0); 2-MLCL(16:0/16:0/16:0/0:0); CDP-DG(10:0/10:0); CDP-DG(15:1(11Z)/27:1(11Z)); PA(10:0/10:0); Glycerone phosphate; PG(10:0/10:0); PGP(10:0/10:0)

Reactions of these enzymes among the pathway's metabolites:
1. PA(10:0/10:0) + Hydrogen Ion + Cytidine triphosphate => Pyrophosphate + CDP-DG(10:0/10:0); enzyme: Phosphatidate cytidylyltransferase (CDS1), Phosphatidate cytidylyltransferase, mitochondrial (TAM41)
2. CDP-DG(10:0/10:0) + Glycerol 3-phosphate => PGP(10:0/10:0) + hydron + Cytidine monophosphate; enzyme: CDP-diacylglycerol--glycerol-3-phosphate 3-phosphatidyltransferase (PGS1)
3. PGP(10:0/10:0) + water => phosphate + PG(10:0/10:0); enzyme: Phosphatidylglycerophosphatase GEP4, mitochondrial (GEP4)
4. PG(10:0/10:0) + CDP-DG(15:1(11Z)/27:1(11Z)) => Cytidine monophosphate + Hydrogen Ion + CL(10:0/10:0/15:1(11Z)/27:1(11Z)); enzyme: Cardiolipin synthase (CRD1)
5. CL(10:0/10:0/15:1(11Z)/27:1(11Z)) => 1-MLCL(0:0/16:0/16:0/16:0); enzyme: Cld1p (N1P9W4)
6. 2-MLCL(16:0/16:0/16:0/0:0) => CL(10:0/10:0/15:1(11Z)/27:1(11Z)); enzyme: Taz1p (N1NWI7)